One subsystem of R_gnavus (DriesClose/Validation-PaRMMoSaHN), a genome-scale metabolic model of an organism or community that the file does not name: 9 reactions and 2 genes.

reaction | equation | compartment | EC | gene rule | PMID
L-Tryptophan:2-oxoglutarate aminotransferase | 2-Oxoglutarate + L-Tryptophan <=> L-Glutamate + Indolepyruvate | cytosol | 2.6.1.1, 2.6.1.57, 2.6.1.27 | BPNJPA_14310 | -
5-Hydroxy-L-tryptophan:2-oxoglutarate aminotransferase | 2-Oxoglutarate + 5-Hydroxy-L-tryptophan <=> L-Glutamate + 5-Hydroxyindolepyruvate | cytosol | 2.6.1.1, 2.6.1.57, 2.6.1.27 | BPNJPA_14310 | -
Indolelactate:NAD+ oxidoreductase | NAD + Indolelactate <=> H+ + NADH + Indolepyruvate | cytosol | 1.1.1.110, 1.1.1.222 | BPNJPA_10675 | -
Phenyllactate:NAD+ oxidoreductase | NAD + PLCT <=> H+ + NADH + Phenylpyruvate | cytosol | 1.1.1.110, 1.1.1.222 | BPNJPA_10675 | -
Phenyllactate:NADP+ oxidoreductase | NADP + PLCT <=> H+ + NADPH + Phenylpyruvate | cytosol | 1.1.1.110, 1.1.1.222 | BPNJPA_10675 | -
4-hydroxyphenyllactate:NAD+ oxidoreductase | NAD + HPL <=> H+ + NADH + p-hydroxyphenylpyruvate | cytosol | 1.1.1.110, 1.1.1.222 | BPNJPA_10675 | -
(R)-3-(4-hydroxyphenyl)lactate:NAD+ 2-oxidoreductase | NAD + (R)-3-(4-Hydroxyphenyl)lactate <=> H+ + NADH + p-hydroxyphenylpyruvate | cytosol | 1.1.1.110, 1.1.1.222 | BPNJPA_10675 | -
4-Hydroxyphenyllactate:NADP+ oxidoreductase | NADP + HPL <=> H+ + NADPH + p-hydroxyphenylpyruvate | cytosol | 1.1.1.110, 1.1.1.222 | BPNJPA_10675 | -
(R)-3-(4-hydroxyphenyl)lactate:NADP+ 2-oxidoreductase | NADP + (R)-3-(4-Hydroxyphenyl)lactate <=> H+ + NADPH + p-hydroxyphenylpyruvate | cytosol | 1.1.1.110, 1.1.1.222 | BPNJPA_10675 | -

Subsystem: L-tyrosine degradation V (Stickland reaction)